One subsystem of pair9_20-370REF (csiro/PLUM), a genome-scale metabolic model of Pseudomonas aeruginosa PAO1: 41 reactions.
The model file names no subsystems; reactions are grouped by the subsystem or pathway that their identifiers have in BiGG, VMH, KEGG or MetaCyc, so a group may be only a fragment of its pathway.

reaction | equation | compartment | EC | gene rule | PMID
Phospholipid: diacylglycerol acyltransferase (16:1(9Z)/20:5(5Z,8Z,11Z,14Z,17Z)/16:1(9Z)) | 1,2-Diacyl-sn-glycerol(16:1(9Z)/20:5(5Z,8Z,11Z,14Z,17Z)) + Phosphatidylethanolamine(18:1(9Z)/16:1(9Z)) -> 1-Acyl-sn-glycero-3-phosphoethanolamine (n-C18:1) + Triacylglycerol (16:1(9Z)/20:5(5Z,8Z,11Z,14Z,17Z)/16:1(9Z)) | cytosol | - | - | -
Phospholipid: diacylglycerol acyltransferase (16:0/20:4(5Z,8Z,11Z,14Z)/16:0) | 1,2-Diacyl-sn-glycerol(16:0/20:4(5Z,8Z,11Z,14Z)) + Phosphatidylethanolamine(22:6(4Z,7Z,10Z,13Z,16Z,19Z)/16:0) -> Triacylglycerol (16:0/20:4(5Z,8Z,11Z,14Z)/16:0) + 1-22:6(4Z,7Z,10Z,13Z,16Z,19Z)-2-lysophosphatidylethanolamine | cytosol | - | - | -
Phospholipid: diacylglycerol acyltransferase (16:0/20:4(5Z,8Z,11Z,14Z)/16:0) | Phosphatidylcholine(16:0/16:0) + 1,2-Diacyl-sn-glycerol(16:0/20:4(5Z,8Z,11Z,14Z)) -> 1-16:0-2-lysophosphatidylcholine + Triacylglycerol (16:0/20:4(5Z,8Z,11Z,14Z)/16:0) | cytosol | - | - | -
Acyl-CoA: diacylglycerol acyltransferase (18:1(9Z)/20:5(5Z,8Z,11Z,14Z,17Z)/22:6(4Z,7Z,10Z,13Z,16Z,19Z)) | 1,2-Diacyl-sn-glycerol(18:1(9Z)/20:5(5Z,8Z,11Z,14Z,17Z)) + Cervonyl coenzyme A -> Triacylglycerol (18:1(9Z)/20:5(5Z,8Z,11Z,14Z,17Z)/22:6(4Z,7Z,10Z,13Z,16Z,19Z)) + Coenzyme A | cytosol | - | - | -
Phospholipid: diacylglycerol acyltransferase (18:1(9Z)/16:0/16:1(9Z)) | 1,2-Diacyl-sn-glycerol (1-(9Z)-octadecenoyl,2-hexadecanoyl, 18:1(9Z)/16:0) + Phosphatidylcholine(18:0/16:1(9Z)) -> 1-18:0-2-lysophosphatidylcholine + Triacylglycerol (18:1(9Z)/16:0/16:1(9Z)) | cytosol | - | - | -
Phospholipid: diacylglycerol acyltransferase (16:1(9Z)/20:4(5Z,8Z,11Z,14Z)/16:0) | 1,2-Diacyl-sn-glycerol(16:1(9Z)/20:4(5Z,8Z,11Z,14Z)) + Phosphatidylethanolamine(22:6(4Z,7Z,10Z,13Z,16Z,19Z)/16:0) -> Triacylglycerol (16:1(9Z)/20:4(5Z,8Z,11Z,14Z)/16:0) + 1-22:6(4Z,7Z,10Z,13Z,16Z,19Z)-2-lysophosphatidylethanolamine | cytosol | - | - | -
Phospholipid: diacylglycerol acyltransferase (16:1(9Z)/16:1(9Z)/18:3(6Z,9Z,12Z)) | 1,2-Diacyl-sn-glycerol (dihexadec-9-enoyl, n-C16:1) + Phosphatidylcholine(16:0/18:3(6Z,9Z,12Z)) -> Triacylglycerol (16:1(9Z)/16:1(9Z)/18:3(6Z,9Z,12Z)) + 1-16:0-2-lysophosphatidylcholine | cytosol | - | - | -
Phospholipid: diacylglycerol acyltransferase (16:0/16:0/18:2(9Z,12Z)) | 1,2-Diacyl-sn-glycerol (dihexadecanoyl, n-C16:0) + Phosphatidylcholine(16:1(9Z)/18:2(9Z,12Z)) -> 1-16:1(9Z)-2-lysophosphatidylcholine + Triacylglycerol (16:0/16:0/18:2(9Z,12Z)) | cytosol | - | - | -
Phospholipid: diacylglycerol acyltransferase (18:2(9Z,12Z)/20:5(5Z,8Z,11Z,14Z,17Z)/18:3(6Z,9Z,12Z)) | 1,2-Diacyl-sn-glycerol(18:2(9Z,12Z)/20:5(5Z,8Z,11Z,14Z,17Z)) + Phosphatidylcholine(14:0/18:3(6Z,9Z,12Z)) -> 1-14:0-2-lysophosphatidylcholine + Triacylglycerol (18:2(9Z,12Z)/20:5(5Z,8Z,11Z,14Z,17Z)/18:3(6Z,9Z,12Z)) | cytosol | - | - | -
Phospholipid: diacylglycerol acyltransferase (20:5(5Z,8Z,11Z,14Z,17Z)/20:5(5Z,8Z,11Z,14Z,17Z)/18:3(6Z,9Z,12Z)) | Phosphatidylethanolamine(16:1(9Z)/18:3(6Z,9Z,12Z)) + 1,2-Diacyl-sn-glycerol(20:5(5Z,8Z,11Z,14Z,17Z)/20:5(5Z,8Z,11Z,14Z,17Z)) -> 1-Acyl-sn-glycero-3-phosphoethanolamine (n-C16:1) + Triacylglycerol (20:5(5Z,8Z,11Z,14Z,17Z)/20:5(5Z,8Z,11Z,14Z,17Z)/18:3(6Z,9Z,12Z)) | cytosol | - | - | -
Acyl-CoA: diacylglycerol acyltransferase (18:1(9Z)/16:0/16:0) | Palmitoyl-CoA (n-C16:0CoA) + 1,2-Diacyl-sn-glycerol (1-(9Z)-octadecenoyl,2-hexadecanoyl, 18:1(9Z)/16:0) -> Triacylglycerol (18:1(9Z)/16:0/16:0) + Coenzyme A | cytosol | - | - | -
Phospholipid: diacylglycerol acyltransferase (18:2(9Z,12Z)/20:5(5Z,8Z,11Z,14Z,17Z)/20:4(5Z,8Z,11Z,14Z)) | Phosphatidylethanolamine(18:0/20:4(5Z,8Z,11Z,14Z)) + 1,2-Diacyl-sn-glycerol(18:2(9Z,12Z)/20:5(5Z,8Z,11Z,14Z,17Z)) -> Triacylglycerol (18:2(9Z,12Z)/20:5(5Z,8Z,11Z,14Z,17Z)/20:4(5Z,8Z,11Z,14Z)) + 1-Acyl-sn-glycero-3-phosphoethanolamine (n-C18:0) | cytosol | - | - | -
Phospholipid: diacylglycerol acyltransferase (14:0/20:4(5Z,8Z,11Z,14Z)/16:1(9Z)) | 1,2-Diacyl-sn-glycerol(14:0/20:4(5Z,8Z,11Z,14Z)) + Phosphatidylcholine(16:0/16:1(9Z)) -> Triacylglycerol (14:0/20:4(5Z,8Z,11Z,14Z)/16:1(9Z)) + 1-16:0-2-lysophosphatidylcholine | cytosol | - | - | -
Phospholipid: diacylglycerol acyltransferase (16:0/20:5(5Z,8Z,11Z,14Z,17Z)/20:4(5Z,8Z,11Z,14Z)) | 1,2-Diacyl-sn-glycerol(16:0/20:5(5Z,8Z,11Z,14Z,17Z)) + Phosphatidylethanolamine(18:2(9Z,12Z)/20:4(5Z,8Z,11Z,14Z)) -> 1-18:2(9Z,12Z)-2-lysophosphatidylethanolamine + Triacylglycerol (16:0/20:5(5Z,8Z,11Z,14Z,17Z)/20:4(5Z,8Z,11Z,14Z)) | cytosol | - | - | -
Phospholipid: diacylglycerol acyltransferase (16:1(9Z)/14:0/18:3(6Z,9Z,12Z)) | 1,2-Diacyl-sn-glycerol(16:1(9Z)/14:0) + Phosphatidylcholine(22:6(4Z,7Z,10Z,13Z,16Z,19Z)/18:3(6Z,9Z,12Z)) -> 1-22:6(4Z,7Z,10Z,13Z,16Z,19Z)-2-lysophosphatidylcholine + Triacylglycerol (16:1(9Z)/14:0/18:3(6Z,9Z,12Z)) | cytosol | - | - | -
Phospholipid: diacylglycerol acyltransferase (16:1(9Z)/14:0/16:1(9Z)) | 1,2-Diacyl-sn-glycerol(16:1(9Z)/14:0) + Phosphatidylcholine(16:0/16:1(9Z)) -> Triacylglycerol (16:1(9Z)/14:0/16:1(9Z)) + 1-16:0-2-lysophosphatidylcholine | cytosol | - | - | -
Phospholipid: diacylglycerol acyltransferase (16:1(9Z)/16:1(9Z)/18:3(6Z,9Z,12Z)) | Phosphatidylethanolamine(18:1(9Z)/18:3(6Z,9Z,12Z)) + 1,2-Diacyl-sn-glycerol (dihexadec-9-enoyl, n-C16:1) -> 1-Acyl-sn-glycero-3-phosphoethanolamine (n-C18:1) + Triacylglycerol (16:1(9Z)/16:1(9Z)/18:3(6Z,9Z,12Z)) | cytosol | - | - | -
Phospholipid: diacylglycerol acyltransferase (14:0/20:5(5Z,8Z,11Z,14Z,17Z)/22:6(4Z,7Z,10Z,13Z,16Z,19Z)) | 1,2-Diacyl-sn-glycerol(14:0/20:5(5Z,8Z,11Z,14Z,17Z)) + Phosphatidylethanolamine(18:1(9Z)/22:6(4Z,7Z,10Z,13Z,16Z,19Z)) -> Triacylglycerol (14:0/20:5(5Z,8Z,11Z,14Z,17Z)/22:6(4Z,7Z,10Z,13Z,16Z,19Z)) + 1-Acyl-sn-glycero-3-phosphoethanolamine (n-C18:1) | cytosol | - | - | -
Phospholipid: diacylglycerol acyltransferase (16:0/16:0/18:3(6Z,9Z,12Z)) | Phosphatidylethanolamine(22:6(4Z,7Z,10Z,13Z,16Z,19Z)/18:3(6Z,9Z,12Z)) + 1,2-Diacyl-sn-glycerol (dihexadecanoyl, n-C16:0) -> Triacylglycerol (16:0/16:0/18:3(6Z,9Z,12Z)) + 1-22:6(4Z,7Z,10Z,13Z,16Z,19Z)-2-lysophosphatidylethanolamine | cytosol | - | - | -
Phospholipid: diacylglycerol acyltransferase (18:2(9Z,12Z)/20:5(5Z,8Z,11Z,14Z,17Z)/18:2(9Z,12Z)) | Phosphatidylethanolamine(16:1(9Z)/18:2(9Z,12Z)) + 1,2-Diacyl-sn-glycerol(18:2(9Z,12Z)/20:5(5Z,8Z,11Z,14Z,17Z)) -> Triacylglycerol (18:2(9Z,12Z)/20:5(5Z,8Z,11Z,14Z,17Z)/18:2(9Z,12Z)) + 1-Acyl-sn-glycero-3-phosphoethanolamine (n-C16:1) | cytosol | - | - | -
Acyl-COA: diacylglycerol acyltransferase (16:1(9Z)/20:5(5Z,8Z,11Z,14Z,17Z)/16:4(6Z,9Z,12Z,15Z)) | (6Z,9Z,12Z,15Z)-hexadecatetraenoyl-CoA (C16:4) + 1,2-Diacyl-sn-glycerol(16:1(9Z)/20:5(5Z,8Z,11Z,14Z,17Z)) -> Triacylglycerol (16:1(9Z)/20:5(5Z,8Z,11Z,14Z,17Z)/16:4(6Z,9Z,12Z,15Z)) + Coenzyme A | cytosol | - | - | -
Phospholipid: diacylglycerol acyltransferase (18:2(9Z,12Z)/16:0/16:1(9Z)) | 1,2-Diacyl-sn-glycerol(18:2(9Z,12Z)/16:0) + Phosphatidylcholine(16:0/16:1(9Z)) -> Triacylglycerol (18:2(9Z,12Z)/16:0/16:1(9Z)) + 1-16:0-2-lysophosphatidylcholine | cytosol | - | - | -
Phospholipid: diacylglycerol acyltransferase (14:0/20:5(5Z,8Z,11Z,14Z,17Z)/20:5(5Z,8Z,11Z,14Z,17Z)) | Phosphatidylethanolamine(18:0/20:5(5Z,8Z,11Z,14Z,17Z)) + 1,2-Diacyl-sn-glycerol(14:0/20:5(5Z,8Z,11Z,14Z,17Z)) -> Triacylglycerol (14:0/20:5(5Z,8Z,11Z,14Z,17Z)/20:5(5Z,8Z,11Z,14Z,17Z)) + 1-Acyl-sn-glycero-3-phosphoethanolamine (n-C18:0) | cytosol | - | - | -
Phospholipid: diacylglycerol acyltransferase (20:5(5Z,8Z,11Z,14Z,17Z)/20:5(5Z,8Z,11Z,14Z,17Z)/16:0) | Phosphatidylcholine(18:0/16:0) + 1,2-Diacyl-sn-glycerol(20:5(5Z,8Z,11Z,14Z,17Z)/20:5(5Z,8Z,11Z,14Z,17Z)) -> Triacylglycerol (20:5(5Z,8Z,11Z,14Z,17Z)/20:5(5Z,8Z,11Z,14Z,17Z)/16:0) + 1-18:0-2-lysophosphatidylcholine | cytosol | - | - | -
Phospholipid: diacylglycerol acyltransferase (16:1(9Z)/20:5(5Z,8Z,11Z,14Z,17Z)/22:6(4Z,7Z,10Z,13Z,16Z,19Z)) | Phosphatidylcholine(18:2(9Z,12Z)/22:6(4Z,7Z,10Z,13Z,16Z,19Z)) + 1,2-Diacyl-sn-glycerol(16:1(9Z)/20:5(5Z,8Z,11Z,14Z,17Z)) -> Triacylglycerol (16:1(9Z)/20:5(5Z,8Z,11Z,14Z,17Z)/22:6(4Z,7Z,10Z,13Z,16Z,19Z)) + 1-18:2(9Z,12Z)-2-lysophosphatidylcholine | cytosol | - | - | -
Phospholipid: diacylglycerol acyltransferase (18:2(9Z,12Z)/16:0/16:1(9Z)) | Phosphatidylethanolamine (dihexadec-9enoyl, n-C16:1) + 1,2-Diacyl-sn-glycerol(18:2(9Z,12Z)/16:0) -> 1-Acyl-sn-glycero-3-phosphoethanolamine (n-C16:1) + Triacylglycerol (18:2(9Z,12Z)/16:0/16:1(9Z)) | cytosol | - | - | -
Phospholipid: diacylglycerol acyltransferase (16:1(9Z)/20:4(5Z,8Z,11Z,14Z)/16:1(9Z)) | 1,2-Diacyl-sn-glycerol(16:1(9Z)/20:4(5Z,8Z,11Z,14Z)) + Phosphatidylcholine(18:1(9Z)/16:1(9Z)) -> Triacylglycerol (16:1(9Z)/20:4(5Z,8Z,11Z,14Z)/16:1(9Z)) + 1-18:1(9Z)-2-lysophosphatidylcholine | cytosol | - | - | -
Phospholipid: diacylglycerol acyltransferase (14:0/16:1(9Z)/16:1(9Z)) | 1,2-Diacyl-sn-glycerol(14:0/16:1(9Z)) + Phosphatidylethanolamine(16:0/16:1(9Z)) -> 1-Acyl-sn-glycero-3-phosphoethanolamine (n-C16:0) + Triacylglycerol (14:0/16:1(9Z)/16:1(9Z)) | cytosol | - | - | -
Phospholipid: diacylglycerol acyltransferase (22:6(4Z,7Z,10Z,13Z,16Z,19Z)/20:5(5Z,8Z,11Z,14Z,17Z)/22:6(4Z,7Z,10Z,13Z,16Z,19Z)) | 1,2-Diacyl-sn-glycerol(22:6(4Z,7Z,10Z,13Z,16Z,19Z)/20:5(5Z,8Z,11Z,14Z,17Z)) + Phosphatidylcholine(16:1(9Z)/22:6(4Z,7Z,10Z,13Z,16Z,19Z)) -> Triacylglycerol (22:6(4Z,7Z,10Z,13Z,16Z,19Z)/20:5(5Z,8Z,11Z,14Z,17Z)/22:6(4Z,7Z,10Z,13Z,16Z,19Z)) + 1-16:1(9Z)-2-lysophosphatidylcholine | cytosol | - | - | -
Phospholipid: diacylglycerol acyltransferase (16:1(9Z)/20:5(5Z,8Z,11Z,14Z,17Z)/16:1(9Z)) | Phosphatidylethanolamine(18:2(9Z,12Z)/16:1(9Z)) + 1,2-Diacyl-sn-glycerol(16:1(9Z)/20:5(5Z,8Z,11Z,14Z,17Z)) -> 1-18:2(9Z,12Z)-2-lysophosphatidylethanolamine + Triacylglycerol (16:1(9Z)/20:5(5Z,8Z,11Z,14Z,17Z)/16:1(9Z)) | cytosol | - | - | -
Phospholipid: diacylglycerol acyltransferase (16:1(9Z)/16:1(9Z)/18:2(9Z,12Z)) | Phosphatidylcholine(18:2(9Z,12Z)/18:2(9Z,12Z)) + 1,2-Diacyl-sn-glycerol (dihexadec-9-enoyl, n-C16:1) -> Triacylglycerol (16:1(9Z)/16:1(9Z)/18:2(9Z,12Z)) + 1-18:2(9Z,12Z)-2-lysophosphatidylcholine | cytosol | - | - | -
Phospholipid: diacylglycerol acyltransferase (16:1(9Z)/20:5(5Z,8Z,11Z,14Z,17Z)/20:4(5Z,8Z,11Z,14Z)) | Phosphatidylethanolamine(14:0/20:4(5Z,8Z,11Z,14Z)) + 1,2-Diacyl-sn-glycerol(16:1(9Z)/20:5(5Z,8Z,11Z,14Z,17Z)) -> 1-Acyl-sn-glycero-3-phosphoethanolamine (n-C14:0) + Triacylglycerol (16:1(9Z)/20:5(5Z,8Z,11Z,14Z,17Z)/20:4(5Z,8Z,11Z,14Z)) | cytosol | - | - | -
Phospholipid: diacylglycerol acyltransferase (16:1(9Z)/20:5(5Z,8Z,11Z,14Z,17Z)/20:5(5Z,8Z,11Z,14Z,17Z)) | 1,2-Diacyl-sn-glycerol(16:1(9Z)/20:5(5Z,8Z,11Z,14Z,17Z)) + Phosphatidylethanolamine(18:2(9Z,12Z)/20:5(5Z,8Z,11Z,14Z,17Z)) -> Triacylglycerol (16:1(9Z)/20:5(5Z,8Z,11Z,14Z,17Z)/20:5(5Z,8Z,11Z,14Z,17Z)) + 1-18:2(9Z,12Z)-2-lysophosphatidylethanolamine | cytosol | - | - | -
Phospholipid: diacylglycerol acyltransferase (16:0/16:0/18:2(9Z,12Z)) | Phosphatidylethanolamine(18:2(9Z,12Z)/18:2(9Z,12Z)) + 1,2-Diacyl-sn-glycerol (dihexadecanoyl, n-C16:0) -> 1-18:2(9Z,12Z)-2-lysophosphatidylethanolamine + Triacylglycerol (16:0/16:0/18:2(9Z,12Z)) | cytosol | - | - | -
Phospholipid: diacylglycerol acyltransferase (16:0/20:5(5Z,8Z,11Z,14Z,17Z)/18:3(6Z,9Z,12Z)) | Phosphatidylethanolamine(18:0/18:3(6Z,9Z,12Z)) + 1,2-Diacyl-sn-glycerol(16:0/20:5(5Z,8Z,11Z,14Z,17Z)) -> Triacylglycerol (16:0/20:5(5Z,8Z,11Z,14Z,17Z)/18:3(6Z,9Z,12Z)) + 1-Acyl-sn-glycero-3-phosphoethanolamine (n-C18:0) | cytosol | - | - | -
Acyl-CoA: diacylglycerol acyltransferase (16:1(9Z)/16:1(9Z)/18:3(6Z,9Z,12Z)) | Gamma-linolenoyl-CoA + 1,2-Diacyl-sn-glycerol (dihexadec-9-enoyl, n-C16:1) -> Coenzyme A + Triacylglycerol (16:1(9Z)/16:1(9Z)/18:3(6Z,9Z,12Z)) | cytosol | - | - | -
Phospholipid: diacylglycerol acyltransferase (20:5(5Z,8Z,11Z,14Z,17Z)/20:5(5Z,8Z,11Z,14Z,17Z)/16:0) | Phosphatidylcholine(16:1(9Z)/16:0) + 1,2-Diacyl-sn-glycerol(20:5(5Z,8Z,11Z,14Z,17Z)/20:5(5Z,8Z,11Z,14Z,17Z)) -> 1-16:1(9Z)-2-lysophosphatidylcholine + Triacylglycerol (20:5(5Z,8Z,11Z,14Z,17Z)/20:5(5Z,8Z,11Z,14Z,17Z)/16:0) | cytosol | - | - | -
Phospholipid: diacylglycerol acyltransferase (14:0/20:5(5Z,8Z,11Z,14Z,17Z)/18:3(6Z,9Z,12Z)) | 1,2-Diacyl-sn-glycerol(14:0/20:5(5Z,8Z,11Z,14Z,17Z)) + Phosphatidylcholine(22:6(4Z,7Z,10Z,13Z,16Z,19Z)/18:3(6Z,9Z,12Z)) -> Triacylglycerol (14:0/20:5(5Z,8Z,11Z,14Z,17Z)/18:3(6Z,9Z,12Z)) + 1-22:6(4Z,7Z,10Z,13Z,16Z,19Z)-2-lysophosphatidylcholine | cytosol | - | - | -
Phospholipid: diacylglycerol acyltransferase (16:1(9Z)/14:0/18:3(6Z,9Z,12Z)) | 1,2-Diacyl-sn-glycerol(16:1(9Z)/14:0) + Phosphatidylethanolamine(16:1(9Z)/18:3(6Z,9Z,12Z)) -> 1-Acyl-sn-glycero-3-phosphoethanolamine (n-C16:1) + Triacylglycerol (16:1(9Z)/14:0/18:3(6Z,9Z,12Z)) | cytosol | - | - | -
Phospholipid: diacylglycerol acyltransferase (14:0/16:1(9Z)/16:0) | Phosphatidylcholine(22:6(4Z,7Z,10Z,13Z,16Z,19Z)/16:0) + 1,2-Diacyl-sn-glycerol(14:0/16:1(9Z)) -> Triacylglycerol (14:0/16:1(9Z)/16:0) + 1-22:6(4Z,7Z,10Z,13Z,16Z,19Z)-2-lysophosphatidylcholine | cytosol | - | - | -
Phospholipid: diacylglycerol acyltransferase (20:5(5Z,8Z,11Z,14Z,17Z)/20:5(5Z,8Z,11Z,14Z,17Z)/20:4(5Z,8Z,11Z,14Z)) | 1,2-Diacyl-sn-glycerol(20:5(5Z,8Z,11Z,14Z,17Z)/20:5(5Z,8Z,11Z,14Z,17Z)) + Phosphatidylethanolamine(18:2(9Z,12Z)/20:4(5Z,8Z,11Z,14Z)) -> Triacylglycerol (20:5(5Z,8Z,11Z,14Z,17Z)/20:5(5Z,8Z,11Z,14Z,17Z)/20:4(5Z,8Z,11Z,14Z)) + 1-18:2(9Z,12Z)-2-lysophosphatidylethanolamine | cytosol | - | - | -

Subsystem: Triacylglycerol biosynthesis